One subsystem of DF (cumbof/muODE), a genome-scale metabolic model of an organism or community that the file does not name: 18 reactions and 1 gene.

- H2O + O2 + Tryptamine -> NH3 + H2O2 + Indoleacetaldehyde in the cytosol. Tryptamine:oxygen oxidoreductase(deaminating)(flavin-containing) (EC 1.4.3.4), encoded by CP102279_1_1117.
- H2O + O2 + Tyramine -> NH3 + H2O2 + 4-Hydroxyphenylacetaldehyde in the cytosol. Tyramine:oxygen oxidoreductase(deaminating)(flavin-containing) (EC 1.4.3.4), encoded by CP102279_1_1117.
- H2O + O2 + Aminoacetone -> NH3 + H2O2 + 2-Oxopropanal in the cytosol. Aminoacetone:oxygen oxidoreductase(deaminating)(flavin-containing) (EC 1.4.3.4), encoded by CP102279_1_1117.
- H2O + O2 + Arterenol -> NH3 + H2O2 + 3,4-Dihydroxymandelaldehyde in the cytosol. 4-[(1R)-2-Amino-1-hydroxyethyl]-1,2-benzenediol:oxygen oxidoreductase(deaminating)(flavin-containing) (EC 1.4.3.4), encoded by CP102279_1_1117.
- H2O + O2 + Phenethylamine -> NH3 + H2O2 + alpha-Tolualdehyde in the cytosol. Phenethylamine:oxygen oxidoreductase (deaminating) (EC 1.4.3.4), encoded by CP102279_1_1117.
- H2O + O2 + Serotonin -> NH3 + H2O2 + 5-Hydroxyindoleacetaldehyde in the cytosol. 5-Hydroxytryptamine:oxygen oxidoreductase(deaminating)(flavin-containing) (EC 1.4.3.4), encoded by CP102279_1_1117.
- H2O + O2 + L-Adrenaline -> H2O2 + Methanamine + 3,4-Dihydroxymandelaldehyde in the cytosol. 4-[(1R)-1-Hydroxy-2-(methylamino)ethyl]-1,2-benzenediol:oxygen oxidoreductase(deaminating)(flavin-containing) (EC 1.4.3.4), encoded by CP102279_1_1117.
- H2O + O2 + N-Acetylputrescine -> NH3 + H2O2 + N4-Acetylaminobutanal in the cytosol. N-Acetylputrescine:oxygen oxidoreductase(deaminating)(flavin-containing) (EC 1.4.3.4), encoded by CP102279_1_1117.
- H2O + O2 + Dopamine -> NH3 + H2O2 + Protocatechuatealdehyde in the cytosol. 4-(2-Aminoethyl)-1,2-benzenediol:oxygen oxidoreductase(deaminating)(flavin-containing) (EC 1.4.3.4), encoded by CP102279_1_1117.
- H2O + O2 + 3-Methylhistamine -> NH3 + H2O2 + Methylimidazoleacetaldehyde in the cytosol. N-Methylhistamine:oxygen oxidoreductase (deaminating) (copper-containing) (EC 1.4.3.4), encoded by CP102279_1_1117.
- H2O + O2 + 3-Methoxytyramine -> NH3 + H2O2 + 3-Methoxy-4-hydroxyphenylacetaldehyde in the cytosol. 3-Methoxytyramine:oxygen oxidoreductase (deaminating) (copper-containing) (EC 1.4.3.4), encoded by CP102279_1_1117.
- H2O + O2 + L-Normetanephrine -> NH3 + H2O2 + 3-Methoxy-4-hydroxyphenylglycolaldehyde in the cytosol. L-Normetanephrine:oxygen oxidoreductase (deaminating) (copper-containing) (EC 1.4.3.4), encoded by CP102279_1_1117.
- H2O + O2 + L-Metanephrine -> H2O2 + Methanamine + 3-Methoxy-4-hydroxyphenylglycolaldehyde in the cytosol. L-Metanephrine:oxygen oxidoreductase (deaminating) (flavin-containing) (EC 1.4.3.4), encoded by CP102279_1_1117.
- O2 + 3-Hydroxykynurenamine -> NH3 + H2O2 + Quinoline-4,8-diol in the cytosol. 3-Hydroxykynurenamine:oxygen oxidoreductase(deaminating)(flavin-containing) (EC 1.4.3.4), encoded by CP102279_1_1117.
- O2 + 5-Hydroxykynurenamine -> NH3 + H2O2 + Quinoline-4,6-diol in the cytosol. 5-Hydroxykynurenamine:oxygen oxidoreductase(deaminating)(flavin-containing) (EC 1.4.3.4), encoded by CP102279_1_1117.
- H2O + O2 + Didemethylcitalopram -> NH3 + H2O2 + Citalopram aldehyde in the cytosol. didemethylcitalopram:oxygen oxidoreductase(deaminating)(flavin-containing) (EC 1.4.3.4), encoded by CP102279_1_1117.
- H2O + O2 + Citalopram -> H2O2 + Citalopram aldehyde + (CH3)2NH in the cytosol. Citalopram:oxygen oxidoreductase(deaminating)(flavin-containing) (EC 1.4.3.4), encoded by CP102279_1_1117.
- H2O + O2 + Demethylcitalopram -> H2O2 + Methanamine + Citalopram aldehyde in the cytosol. Demethylcitalopram:oxygen oxidoreductase(deaminating)(flavin-containing) (EC 1.4.3.4), encoded by CP102279_1_1117.

Subsystem: L-tryptophan degradation VI (via tryptamine)